Blood group synthesis in an organism or community that the file does not name
Subsystem of Recon 2.2 (macsbio/efmviz), a genome-scale metabolic model of an organism or community that the file does not name. It holds 46 reactions and 11 genes.

- beta-D-galactosyl-(1->4)-beta-D-glucosyl-(1<->1)-N-acylsphingosine + UDP-N-acetyl-alpha-D-glucosamine(2-) → N-acetyl-beta-D-glucosaminyl-(1->3)-beta-D-galactosyl-(1->4)-beta-D-glucosylceramide in the Golgi apparatus. UDP-GlcNAc:betaGal beta-1,3-N-acetylglucosaminyltransferase 5, encoded by HGNC:15684.
- N-acetyl-beta-D-glucosaminyl-(1->3)-beta-D-galactosyl-(1->4)-beta-D-glucosylceramide + UDP-D-galactose(2-) → Lc4Cer in the Golgi apparatus. Beta galactosyltransferase (EC 2.4.1.86), no gene assigned. NOTES: general reaction - no gene association get NJ
- Lc4Cer + GDP-L-fucose(2-) → alpha-L-Fuc-(1->2)-beta-D-Gal-(1->3)-beta-D-GlcNAc-(1->4)-beta-D-Gal-(1->4)-beta-D-Glc-(1->1')-Cer in the Golgi apparatus. Galactoside 2-alpha-L-fucosyltransferase 1 (EC 2.4.1.69), encoded by HGNC:4012.
- alpha-L-Fuc-(1->2)-beta-D-Gal-(1->3)-beta-D-GlcNAc-(1->4)-beta-D-Gal-(1->4)-beta-D-Glc-(1->1')-Cer + UDP-N-acetyl-D-galactosamine(2-) → alpha-D-GalNAc-(1->3)-[alpha-L-Fuc-(1->2)]-beta-D-Gal-(1->3)-beta-D-GlcNAc-(1->3)-beta-D-Gal-(1->4)-beta-D-Glc-(1->1')-Cer in the Golgi apparatus. ABO blood group (transferase A, alpha 1-3-N-acetylgalactosaminyltransferase; transferase B, alpha 1-3-galactosyltransferase), encoded by HGNC:79.
- alpha-D-GalNAc-(1->3)-[alpha-L-Fuc-(1->2)]-beta-D-Gal-(1->3)-beta-D-GlcNAc-(1->3)-beta-D-Gal-(1->4)-beta-D-Glc-(1->1')-Cer + UDP-D-galactose(2-) → alpha-D-GalNAc-(1->3)-[alpha-L-Fuc-(1->2)]-beta-D-Gal-(1->3)-beta-D-GlcNAc-(1->3)-alpha-D-Gal-(1->4)-beta-D-Gal-(1->4)-beta-D-Glc-(1->1')-Cer in the Golgi apparatus. UDP-GlcNAc:betaGal beta-1,3-N-acetylglucosaminyltransferase 3, Golgi apparatus, encoded by HGNC:13528.
- alpha-D-GalNAc-(1->3)-[alpha-L-Fuc-(1->2)]-beta-D-Gal-(1->3)-beta-D-GlcNAc-(1->3)-alpha-D-Gal-(1->4)-beta-D-Gal-(1->4)-beta-D-Glc-(1->1')-Cer + GDP-L-fucose(2-) → alpha-Fuc-(1->2)-[alpha-Fuc-(1->2)-beta-Gal-(1->3)-alpha-GalNAc-(1->3)]-beta-Gal-(1->4)-beta-GlcNAc-(1->3)-beta-Gal-(1->4)-beta-Glc-(1<->1')-Cer in the Golgi apparatus. Galactoside 2-alpha-L-fucosyltransferase 1 (EC 2.4.1.69), encoded by HGNC:4012.
- alpha-Fuc-(1->2)-[alpha-Fuc-(1->2)-beta-Gal-(1->3)-alpha-GalNAc-(1->3)]-beta-Gal-(1->4)-beta-GlcNAc-(1->3)-beta-Gal-(1->4)-beta-Glc-(1<->1')-Cer + UDP-N-acetyl-D-galactosamine(2-) → alpha-GalNAc-(1->3)-[alpha-Fuc-(1->2)]-beta-Gal-(1->3)-alpha-GalNAc-(1->3)-[alpha-Fuc-(1->2)]-beta-Gal-(1->4)-beta-GlcNAc-(1->3)-beta-Gal-(1->4)-beta-Glc-(1->1')-Cer in the Golgi apparatus. ABO blood group (transferase A, alpha 1-3-N-acetylgalactosaminyltransferase; transferase B, alpha 1-3-galactosyltransferase), encoded by HGNC:79.
- alpha-D-GalNAc-(1->3)-[alpha-L-Fuc-(1->2)]-beta-D-Gal-(1->3)-beta-D-GlcNAc-(1->3)-beta-D-Gal-(1->4)-beta-D-Glc-(1->1')-Cer + GDP-L-fucose(2-) → alpha-D-GalNAc-(1->3)-[alpha-L-Fuc-(1->2)]-beta-D-Gal-(1->3)-[alpha-L-Fuc-(1->4)]-beta-D-GlcNAc-(1->3)-beta-D-Gal-(1->4)-beta-D-Glc-(1->1')-Cer in the Golgi apparatus. fucosyltransferase 3 (galactoside 3(4)-L-fucosyltransferase, Lewis blood group included) 1 (EC 2.4.1.65), encoded by HGNC:4014.
- alpha-L-Fuc-(1->2)-beta-D-Gal-(1->3)-beta-D-GlcNAc-(1->4)-beta-D-Gal-(1->4)-beta-D-Glc-(1->1')-Cer + UDP-D-galactose(2-) → alpha-D-Galp-(1->3)-[alpha-L-Fucp-(1->2)]-beta-D-Galp-(1->3)-beta-D-GlcpNAc-(1->3)-beta-D-Galp-(1->4)-beta-D-Glcp-(1->1')-Cer in the Golgi apparatus. ABO blood group (transferase A, alpha 1-3-N-acetylgalactosaminyltransferase; transferase B, alpha 1-3-galactosyltransferase), encoded by HGNC:79.
- alpha-D-Galp-(1->3)-[alpha-L-Fucp-(1->2)]-beta-D-Galp-(1->3)-beta-D-GlcpNAc-(1->3)-beta-D-Galp-(1->4)-beta-D-Glcp-(1->1')-Cer + GDP-L-fucose(2-) → (Gal)3 (Glc)1 (GlcNAc)1 (LFuc)2 (Cer)1 in the Golgi apparatus. fucosyltransferase 3 (galactoside 3(4)-L-fucosyltransferase, Lewis blood group included) 1 (EC 2.4.1.65), encoded by HGNC:4014.
- alpha-L-Fuc-(1->2)-beta-D-Gal-(1->3)-beta-D-GlcNAc-(1->4)-beta-D-Gal-(1->4)-beta-D-Glc-(1->1')-Cer + GDP-L-fucose(2-) → Leb glycolipid in the Golgi apparatus. fucosyltransferase 3 (galactoside 3(4)-L-fucosyltransferase, Lewis blood group included) 1 (EC 2.4.1.65), encoded by HGNC:4014.
- Lc4Cer + GDP-L-fucose(2-) → Lea glycolipid in the Golgi apparatus. fucosyltransferase 3 (galactoside 3(4)-L-fucosyltransferase, Lewis blood group included) 1 (EC 2.4.1.65), encoded by HGNC:4014.
- CMP-N-acetyl-beta-neuraminate(2-) + Lc4Cer → (Gal)3 (Glc)1 (GlcNAc)1 (Cer)1 in the Golgi apparatus. ST3 beta-galactoside alpha-2,3-sialyltransferase 3 (EC 2.4.99.6), encoded by HGNC:10866.
- (Gal)3 (Glc)1 (GlcNAc)1 (Cer)1 + GDP-L-fucose(2-) → IV3-a-Neu5Ac,III4-a-Fuc-Lc4Cer in the Golgi apparatus. fucosyltransferase 3 (galactoside 3(4)-L-fucosyltransferase, Lewis blood group included) 1 (EC 2.4.1.65), encoded by HGNC:4014.
- N-acetyl-beta-D-glucosaminyl-(1->3)-beta-D-galactosyl-(1->4)-beta-D-glucosylceramide + UDP-D-galactose(2-) → beta-D-galactosyl-(1->4)-N-acetyl-beta-D-glucosaminyl-(1->3)-beta-D-galactosyl-(1->4)-beta-D-glucosylceramide in the Golgi apparatus. UDP-GlcNAc:betaGal beta-1,3-N-acetylglucosaminyltransferase 3, Golgi apparatus, encoded by HGNC:13528.
- beta-D-galactosyl-(1->4)-N-acetyl-beta-D-glucosaminyl-(1->3)-beta-D-galactosyl-(1->4)-beta-D-glucosylceramide + UDP-N-acetyl-alpha-D-glucosamine(2-) → N-acetyl-beta-D-glucosaminyl-(1->3)-beta-D-galactosyl-(1->4)-N-acetyl-beta-D-glucosaminyl-(1->3)-beta-D-galactosyl-(1->4)-beta-D-glucosylceramide in the Golgi apparatus. UDP-GlcNAc:betaGal beta-1,3-N-acetylglucosaminyltransferase 1, encoded by HGNC:15629.
- N-acetyl-beta-D-glucosaminyl-(1->3)-beta-D-galactosyl-(1->4)-N-acetyl-beta-D-glucosaminyl-(1->3)-beta-D-galactosyl-(1->4)-beta-D-glucosylceramide + UDP-D-galactose(2-) → beta-D-Gal-(1->4)-beta-D-GlcNAc-(1->3)-beta-D-Gal-(1->4)-beta-D-GlcNAc-(1->3)-beta-D-Gal-(1->4)-beta-D-Glc-(1<->1')-Cer in the Golgi apparatus. UDP-GlcNAc:betaGal beta-1,3-N-acetylglucosaminyltransferase 3, Golgi apparatus, encoded by HGNC:13528.
- beta-D-Gal-(1->4)-beta-D-GlcNAc-(1->3)-beta-D-Gal-(1->4)-beta-D-GlcNAc-(1->3)-beta-D-Gal-(1->4)-beta-D-Glc-(1<->1')-Cer + UDP-N-acetyl-alpha-D-glucosamine(2-) → beta-D-GlcNAc-(1->3)-[beta-D-Gal-(1->4)-beta-D-GlcNAc-(1->6)]-beta-D-Gal-(1->4)-beta-D-GlcNAc-(1->3)-beta-D-Gal-(1->4)-beta-D-Glc-(1<->1')-Cer in the Golgi apparatus. UDP-GlcNAc:betaGal beta-1,3-N-acetylglucosaminyltransferase 1, encoded by HGNC:15629.
- beta-D-GlcNAc-(1->3)-[beta-D-Gal-(1->4)-beta-D-GlcNAc-(1->6)]-beta-D-Gal-(1->4)-beta-D-GlcNAc-(1->3)-beta-D-Gal-(1->4)-beta-D-Glc-(1<->1')-Cer + UDP-D-galactose(2-) → nLc8Cer in the Golgi apparatus. UDP-GlcNAc:betaGal beta-1,3-N-acetylglucosaminyltransferase 3, Golgi apparatus, encoded by HGNC:13528.
- nLc8Cer + GDP-L-fucose(2-) → beta-D-Gal-(1->4)-beta-D-GlcNAc-(1->3)-[alpha-L-Fuc-(1->2)-beta-D-Gal-(1->4)-beta-D-GlcNAc-(1->6)]-beta-D-Gal-(1->4)-beta-D-GlcNAc-(1->3)-beta-D-Gal-(1->4)-beta-D-Glc-(1<->1')-Cer in the Golgi apparatus. Alpha-(1,3)-fucosyltransferase (EC 2.4.1.152), encoded by HGNC:4020.
- beta-D-Gal-(1->4)-beta-D-GlcNAc-(1->3)-[alpha-L-Fuc-(1->2)-beta-D-Gal-(1->4)-beta-D-GlcNAc-(1->6)]-beta-D-Gal-(1->4)-beta-D-GlcNAc-(1->3)-beta-D-Gal-(1->4)-beta-D-Glc-(1<->1')-Cer + GDP-L-fucose(2-) → (Gal)4 (Glc)1 (GlcNAc)3 (LFuc)2 (Cer)1 in the Golgi apparatus. Alpha-(1,3)-fucosyltransferase (EC 2.4.1.152), encoded by HGNC:4020.
- (Gal)4 (Glc)1 (GlcNAc)3 (LFuc)2 (Cer)1 + GDP-L-fucose(2-) → (Gal)4 (Glc)1 (GlcNAc)3 (LFuc)3 (Cer)1 in the Golgi apparatus. Alpha-(1,3)-fucosyltransferase (EC 2.4.1.152), encoded by HGNC:4020.
- beta-D-Gal-(1->4)-beta-D-GlcNAc-(1->3)-beta-D-Gal-(1->4)-beta-D-GlcNAc-(1->3)-beta-D-Gal-(1->4)-beta-D-Glc-(1<->1')-Cer + GDP-L-fucose(2-) → alpha-L-Fuc-(1->2)-beta-D-Gal-(1->4)-beta-D-GlcNAc-(1->3)-beta-D-Gal-(1->4)-beta-D-GlcNAc-(1->3)-beta-D-Gal-(1->4)-beta-D-Glc-(1->1')-Cer in the Golgi apparatus. Galactoside 2-alpha-L-fucosyltransferase 1 (EC 2.4.1.69), encoded by HGNC:4012.
- alpha-L-Fuc-(1->2)-beta-D-Gal-(1->4)-beta-D-GlcNAc-(1->3)-beta-D-Gal-(1->4)-beta-D-GlcNAc-(1->3)-beta-D-Gal-(1->4)-beta-D-Glc-(1->1')-Cer + UDP-N-acetyl-D-galactosamine(2-) → alpha-D-GalNAc-(1->3)-[alpha-L-Fuc-(1->2)]-beta-D-Gal-(1->4)-beta-D-GlcNAc-(1->3)-beta-D-Gal-(1->4)-beta-D-GlcNAc-(1->3)-beta-D-Gal-(1->4)-beta-D-Glc-(1->1')-Cer in the Golgi apparatus. ABO blood group (transferase A, alpha 1-3-N-acetylgalactosaminyltransferase; transferase B, alpha 1-3-galactosyltransferase), encoded by HGNC:79.
- alpha-D-GalNAc-(1->3)-[alpha-L-Fuc-(1->2)]-beta-D-Gal-(1->4)-beta-D-GlcNAc-(1->3)-beta-D-Gal-(1->4)-beta-D-GlcNAc-(1->3)-beta-D-Gal-(1->4)-beta-D-Glc-(1->1')-Cer + UDP-D-galactose(2-) → (Gal)4 (GalNAc)1 (Glc)1 (GlcNAc)2 (LFuc)1 (Cer)1 in the Golgi apparatus. UDP-GlcNAc:betaGal beta-1,3-N-acetylglucosaminyltransferase 3, Golgi apparatus, encoded by HGNC:13528.
- (Gal)4 (GalNAc)1 (Glc)1 (GlcNAc)2 (LFuc)1 (Cer)1 + GDP-L-fucose(2-) → (Gal)4 (GalNAc)1 (Glc)1 (GlcNAc)2 (LFuc)2 (Cer)1 in the Golgi apparatus. Galactoside 2-alpha-L-fucosyltransferase 1 (EC 2.4.1.69), encoded by HGNC:4012.
- (Gal)4 (GalNAc)1 (Glc)1 (GlcNAc)2 (LFuc)2 (Cer)1 + UDP-N-acetyl-D-galactosamine(2-) → Type IIIAb in the Golgi apparatus. ABO blood group (transferase A, alpha 1-3-N-acetylgalactosaminyltransferase; transferase B, alpha 1-3-galactosyltransferase), encoded by HGNC:79.
- alpha-L-Fuc-(1->2)-beta-D-Gal-(1->4)-beta-D-GlcNAc-(1->3)-beta-D-Gal-(1->4)-beta-D-GlcNAc-(1->3)-beta-D-Gal-(1->4)-beta-D-Glc-(1->1')-Cer + UDP-D-galactose(2-) → (Gal)4 (Glc)1 (GlcNAc)2 (LFuc)1 (Cer)1 in the Golgi apparatus. ABO blood group (transferase A, alpha 1-3-N-acetylgalactosaminyltransferase; transferase B, alpha 1-3-galactosyltransferase), encoded by HGNC:79.
- alpha-L-Fuc-(1->2)-beta-D-Gal-(1->4)-beta-D-GlcNAc-(1->3)-beta-D-Gal-(1->4)-beta-D-GlcNAc-(1->3)-beta-D-Gal-(1->4)-beta-D-Glc-(1->1')-Cer + GDP-L-fucose(2-) → (Gal)3 (Glc)1 (GlcNAc)2 (LFuc)2 (Cer)1 in the Golgi apparatus. Alpha-(1,3)-fucosyltransferase (EC 2.4.1.152), encoded by HGNC:4020.
- (Gal)3 (Glc)1 (GlcNAc)2 (LFuc)2 (Cer)1 + GDP-L-fucose(2-) → (Gal)3 (Glc)1 (GlcNAc)2 (LFuc)3 (Cer)1 in the Golgi apparatus. Alpha-(1,3)-fucosyltransferase (EC 2.4.1.152), encoded by HGNC:4020.
- beta-D-Gal-(1->4)-beta-D-GlcNAc-(1->3)-beta-D-Gal-(1->4)-beta-D-GlcNAc-(1->3)-beta-D-Gal-(1->4)-beta-D-Glc-(1<->1')-Cer + GDP-L-fucose(2-) → V3Fuc-nLc6Cer in the Golgi apparatus. Alpha-(1,3)-fucosyltransferase (EC 2.4.1.152), encoded by HGNC:4020.
- V3Fuc-nLc6Cer + GDP-L-fucose(2-) → V3Fuc,III3Fuc-nLc6Cer in the Golgi apparatus. Alpha-(1,3)-fucosyltransferase (EC 2.4.1.152), encoded by HGNC:4020.
- beta-D-Gal-(1->4)-beta-D-GlcNAc-(1->3)-beta-D-Gal-(1->4)-beta-D-GlcNAc-(1->3)-beta-D-Gal-(1->4)-beta-D-Glc-(1<->1')-Cer + GDP-L-fucose(2-) → III3Fuc-nLc6Cer in the Golgi apparatus. Alpha-(1,3)-fucosyltransferase (EC 2.4.1.152), encoded by HGNC:4020.
- beta-D-Gal-(1->4)-beta-D-GlcNAc-(1->3)-beta-D-Gal-(1->4)-beta-D-GlcNAc-(1->3)-beta-D-Gal-(1->4)-beta-D-Glc-(1<->1')-Cer + UDP-N-acetyl-alpha-D-glucosamine(2-) → beta-D-Gal-(1->4)-beta-D-GlcNAc-(1->3)-[beta-D-GlcNAc-(1->6)]-beta-D-Gal-(1->4)-beta-D-GlcNAc-(1->3)-beta-D-Gal-(1->4)-beta-D-Glc-(1<->1')-Cer in the Golgi apparatus. N-acetyllactosaminide beta-1,6-N-acetylglucosaminyl-transferase (EC 2.4.1.150), encoded by HGNC:4204.
- beta-D-Gal-(1->4)-beta-D-GlcNAc-(1->3)-[beta-D-GlcNAc-(1->6)]-beta-D-Gal-(1->4)-beta-D-GlcNAc-(1->3)-beta-D-Gal-(1->4)-beta-D-Glc-(1<->1')-Cer + UDP-D-galactose(2-) → beta-D-Gal-(1->4)-beta-D-GlcNAc-(1->3)-[beta-D-Gal-(1->4)-beta-D-GlcNAc-(1->6)]-beta-D-Gal-(1->4)-beta-D-GlcNAc-(1->3)-beta-D-Gal-(1->4)-beta-D-Glc-(1<->1')-Cer in the Golgi apparatus. UDP-GlcNAc:betaGal beta-1,3-N-acetylglucosaminyltransferase 3, Golgi apparatus, encoded by HGNC:13528.
- beta-D-Gal-(1->4)-beta-D-GlcNAc-(1->3)-[beta-D-Gal-(1->4)-beta-D-GlcNAc-(1->6)]-beta-D-Gal-(1->4)-beta-D-GlcNAc-(1->3)-beta-D-Gal-(1->4)-beta-D-Glc-(1<->1')-Cer + 2 GDP-L-fucose(2-) → alpha-L-Fuc-(1->2)-beta-D-Gal-(1->4)-beta-D-GlcNAc-(1->3)-[alpha-L-Fuc-(1->2)-beta-D-Gal-(1->4)-beta-D-GlcNAc-(1->6)]-beta-D-Gal-(1->4)-beta-D-GlcNAc-(1->3)-beta-D-Gal-(1->4)-beta-D-Glc-(1<->1')-Cer in the Golgi apparatus. Galactoside 2-alpha-L-fucosyltransferase 1 (EC 2.4.1.69), encoded by HGNC:4012.
- alpha-L-Fuc-(1->2)-beta-D-Gal-(1->4)-beta-D-GlcNAc-(1->3)-[alpha-L-Fuc-(1->2)-beta-D-Gal-(1->4)-beta-D-GlcNAc-(1->6)]-beta-D-Gal-(1->4)-beta-D-GlcNAc-(1->3)-beta-D-Gal-(1->4)-beta-D-Glc-(1<->1')-Cer + 2 UDP-D-galactose(2-) → alpha-D-Gal-(1->3)-beta-D-Gal-(1->4)-[alpha-L-Fuc-(1->3)]-beta-D-GlcNAc-(1->3)-[alpha-D-Gal-(1->3)-beta-D-Gal-(1->4)-[alpha-L-Fuc-(1->3)]-beta-D-GlcNAc-(1->6)]-beta-D-Gal-(1->4)-beta-D-GlcNAc-(1->3)-beta-D-Gal-(1->4)-beta-D-Glc-(1<->1')-Cer in the Golgi apparatus. ABO blood group (transferase A, alpha 1-3-N-acetylgalactosaminyltransferase; transferase B, alpha 1-3-galactosyltransferase), encoded by HGNC:79.
- CMP-N-acetyl-beta-neuraminate(2-) + beta-D-Gal-(1->4)-beta-D-GlcNAc-(1->3)-beta-D-Gal-(1->4)-beta-D-GlcNAc-(1->3)-beta-D-Gal-(1->4)-beta-D-Glc-(1<->1')-Cer → VI3NeuAc-nLc6Cer in the Golgi apparatus. Type 2 lactosamine alpha-2,3-sialyltransferase, encoded by HGNC:18080.
- beta-D-galactosyl-(1->4)-N-acetyl-beta-D-glucosaminyl-(1->3)-beta-D-galactosyl-(1->4)-beta-D-glucosylceramide + GDP-L-fucose(2-) → Type IIH glycolipid in the Golgi apparatus. Galactoside 2-alpha-L-fucosyltransferase 1 (EC 2.4.1.69), encoded by HGNC:4012.
- Type IIH glycolipid + UDP-D-galactose(2-) → (Gal)3 (Glc)1 (GlcNAc)1 (LFuc)1 (Cer)1 in the Golgi apparatus. ABO blood group (transferase A, alpha 1-3-N-acetylgalactosaminyltransferase; transferase B, alpha 1-3-galactosyltransferase), encoded by HGNC:79.
- Type IIH glycolipid + UDP-N-acetyl-D-galactosamine(2-) → alpha-D-GalNAc-(1->3)-[alpha-L-Fuc-(1->2)]-beta-D-Gal-(1->3)-beta-D-GlcNAc-(1->3)-beta-D-Gal-(1->4)-beta-D-Glc-(1->1')-Cer in the Golgi apparatus. ABO blood group (transferase A, alpha 1-3-N-acetylgalactosaminyltransferase; transferase B, alpha 1-3-galactosyltransferase), encoded by HGNC:79.
- Type IIH glycolipid + GDP-L-fucose(2-) → alpha-L-Fuc-(1->2)-beta-D-Gal-(1->4)-[alpha-L-Fuc-(1->3)]-beta-D-GlcNAc-(1->3)-beta-D-Gal-(1->4)-beta-D-Glc-(1->1')-Cer in the Golgi apparatus. Alpha-(1,3)-fucosyltransferase (EC 2.4.1.152), encoded by HGNC:4020.
- beta-D-galactosyl-(1->4)-N-acetyl-beta-D-glucosaminyl-(1->3)-beta-D-galactosyl-(1->4)-beta-D-glucosylceramide + GDP-L-fucose(2-) → Lacto-N-fucopentaosyl III ceramide in the Golgi apparatus. Alpha-(1,3)-fucosyltransferase (EC 2.4.1.152), encoded by HGNC:4020.
- CMP-N-acetyl-beta-neuraminate(2-) + beta-D-galactosyl-(1->4)-N-acetyl-beta-D-glucosaminyl-(1->3)-beta-D-galactosyl-(1->4)-beta-D-glucosylceramide → alpha-Neup5NAc-(2->3)-beta-D-Galp-(1->4)-beta-D-GlcpNAc-(1->3)-beta-D-Galp-(1->4)-beta-D-Glcp-(1<->1')-Cer in the Golgi apparatus. Type 2 lactosamine alpha-2,3-sialyltransferase (EC 2.4.99.10), encoded by HGNC:18080.
- alpha-Neup5NAc-(2->3)-beta-D-Galp-(1->4)-beta-D-GlcpNAc-(1->3)-beta-D-Galp-(1->4)-beta-D-Glcp-(1<->1')-Cer + GDP-L-fucose(2-) → alpha-Neu5Ac-(2->3)-beta-D-Gal (1->4)-[alpha-L-Fuc-(1->3)]-beta-D-GlcNAc-(1->3)-beta-D-Gal-(1->4)-beta-D-Glc-(1<->1')-Cer in the Golgi apparatus. Alpha-(1,3)-fucosyltransferase (EC 2.4.1.152), encoded by HGNC:4020.
- alpha-Neup5NAc-(2->3)-beta-D-Galp-(1->4)-beta-D-GlcpNAc-(1->3)-beta-D-Galp-(1->4)-beta-D-Glcp-(1<->1')-Cer + CMP-N-acetyl-beta-neuraminate(2-) → 3,8-LD1 in the Golgi apparatus. Alpha-2,8-sialyltransferase 8E (EC 2.4.99.8), encoded by HGNC:17827.

Genes: HGNC:79, HGNC:15629, HGNC:13528, HGNC:15684, HGNC:4012, HGNC:4014, HGNC:4020, HGNC:4204, HGNC:10866, HGNC:18080, HGNC:17827